One subsystem of Model Exported from COBRA Toolbox (hongzhonglu/yeast_GEM_multi_omics_analysis), a genome-scale metabolic model of Saccharomyces cerevisiae S288C: 18 reactions and 10 genes.

- acetyl-CoA + ACP1 <-> acetyl-ACP + coenzyme A in the cytoplasm. acetyl-CoA ACP transacylase, encoded by ACP1.
- acetyl-CoA + ATP + bicarbonate -> ADP + H+ + malonyl-CoA + phosphate in the cytoplasm. acetyl-Coa carboxylase, encoded by HFA1.
- acetyl-CoA + ATP + bicarbonate -> ADP + H+ + malonyl-CoA + phosphate in the cytoplasm. acetyl-CoA carboxylase, reaction, encoded by BPL1 and ACC1.
- acetyl-CoA + 21 H+ + 7 malonyl-CoA + 14 NADPH -> 7 carbon dioxide + 7 coenzyme A + 7 H2O + 14 NADP(+) + palmitoyl-CoA in the cytoplasm. fatty-acyl-CoA synthase (n-C16:0CoA), encoded by FAS1 and FAS2.
- acetyl-CoA + 24 H+ + 8 malonyl-CoA + 16 NADPH -> 8 carbon dioxide + 8 coenzyme A + 8 H2O + 16 NADP(+) + stearoyl-CoA in the cytoplasm. fatty-acyl-CoA synthase (n-C18:0CoA), encoded by FAS1 and FAS2.
- coenzyme A + ATP + laurate <-> lauroyl-CoA + AMP + diphosphate in the cytoplasm. fatty-acid--CoA ligase (dodecanoate), ER membrane, encoded by FAA1.
- coenzyme A + ATP + myristate <-> myristoyl-CoA + AMP + diphosphate in the cytoplasm. fatty-acid--CoA ligase (tetradecanoate), ER membrane, encoded by FAA4 or FAA1.
- coenzyme A + ATP + palmitate <-> palmitoyl-CoA + AMP + diphosphate in the cytoplasm. fatty-acid--CoA ligase (hexadecanoate), ER membrane, encoded by FAA4 or FAA1.
- coenzyme A + ATP + palmitoleate <-> palmitoleoyl-CoA(4-) + AMP + diphosphate in the cytoplasm. fatty-acid--CoA ligase (hexadecenoate), ER membrane, encoded by FAA4 or FAA1.
- coenzyme A + ATP + stearate <-> stearoyl-CoA + AMP + diphosphate in the cytoplasm. fatty-acid--CoA ligase (octadecanoate), ER membrane, encoded by FAA4 or FAA1.
- coenzyme A + ATP + oleate <-> oleoyl-CoA + AMP + diphosphate in the cytoplasm. fatty-acid--CoA ligase (octadecenoate), ER membrane, encoded by FAA4 or FAA1.
- coenzyme A + ATP + laurate <-> diphosphate + AMP + lauroyl-CoA in the cytoplasm. fatty-acid--CoA ligase (dodecanoate), lipid particle, encoded by FAA1.
- coenzyme A + ATP + myristate <-> diphosphate + AMP + myristoyl-CoA in the cytoplasm. fatty-acid--CoA ligase (tetradecanoate), lipid particle, encoded by FAA4 or FAA1.
- coenzyme A + ATP + palmitate <-> diphosphate + AMP + palmitoyl-CoA in the cytoplasm. fatty-acid--CoA ligase (hexadecanoate), lipid particle, encoded by FAA4 or FAA1.
- coenzyme A + ATP + palmitoleate <-> diphosphate + AMP + palmitoleoyl-CoA(4-) in the cytoplasm. fatty-acid--CoA ligase (hexadecenoate), lipid particle, encoded by FAA4 or FAA1.
- coenzyme A + ATP + stearate <-> diphosphate + AMP + stearoyl-CoA in the cytoplasm. fatty-acid--CoA ligase (octadecanoate), lipid particle, encoded by FAA4 or FAA1.
- coenzyme A + ATP + oleate <-> diphosphate + AMP + oleoyl-CoA in the cytoplasm. fatty-acid--CoA ligase (octadecenoate), lipid particle, encoded by FAA4 or FAA1.
- ATP + coenzyme A + (9Z,12Z)-octadecadienoate -> AMP + diphosphate + trans-2,cis-9-octadecadienoyl-CoA in the cytoplasm. long-chain-fatty-acid---CoA ligase, encoded by FAA1 or FAA2 or FAA4 or FAA3. metabolites observed in metabolomics data (PR #156)

Genes: ACP1, HFA1, BPL1, ACC1, FAS1, FAS2, FAA1, FAA4, FAA2, FAA3

Subsystem: Fatty acid biosynthesis